Folate biosynthesis in Streptococcus gordonii
Subsystem of 1302.83 (emmamglass/PATHGENN), a genome-scale metabolic model of Streptococcus gordonii. It holds 12 reactions and 10 genes.
The model file names no subsystems; reactions are grouped by the subsystem or pathway that their identifiers have in BiGG, VMH, KEGG or MetaCyc, so a group may be only a fragment of its pathway.
Identifiers like fva:FV113G1_34140 are KEGG genes, often of other species, which seem to stand in for this genome's matching genes.

1. Gtp 8,9-Hydrolase (rxn00302_c), EC 3.5.4.16
   GTP + H2O -> Formamidopyrimidine nucleoside triphosphate + H+  (cytosol)
   Genes: fva:FV113G1_34140 or sgo:SGO_1882

2. Formamidopyrimidine Nucleoside Triphosphate Amidohydrolase (rxn03419_c), EC 3.5.4.16
   H2O + Formamidopyrimidine nucleoside triphosphate <-> Formate + 2,5-Diaminopyrimidine nucleoside triphosphate + H+  (cytosol)
   Genes: fva:FV113G1_34140 or sgo:SGO_1882

3. 2,5-Diaminopyrimidine Nucleoside Triphosphate Mutase (rxn03421_c), EC 3.5.4.16
   2,5-Diaminopyrimidine nucleoside triphosphate <-> 2,5-Diamino-6-(5'-triphosphoryl-3',4'-trihydroxy-2'-oxopentyl)- amino-4-oxopyrimidine  (cytosol)
   Genes: fva:FV113G1_34140 or sgo:SGO_1882

4. 2-Amino-4-Hydroxy-6-(Erythro-1,2,3-Trihydroxypropyl) Dihydropteridine Triphosphate Hydrolase (rxn03174_c), EC 3.5.4.16
   2,5-Diamino-6-(5'-triphosphoryl-3',4'-trihydroxy-2'-oxopentyl)- amino-4-oxopyrimidine -> 7,8-Dihydroneopterin 3'-triphosphate + H2O  (cytosol)
   Genes: fva:FV113G1_34140 or sgo:SGO_1882

5. Dihydroneopterin triphosphate pyrophosphatase (rxn03173_c), EC 3.6.1.-, 3.6.1.67
   H2O + 7,8-Dihydroneopterin 3'-triphosphate -> Dihydroneopterin phosphate + PPi + H+  (cytosol)
   Genes: ssa:SSA_0854 or mht:D648_5800

6. Aminodeoxychorismate Synthase (rxn20499_c), EC 2.6.1.85
   Chorismate + L-Glutamine <-> ADC + L-Glutamate  (cytosol)
   Genes: ssa:SSA_0413

7. 7,8-dihydrofolate synthetase (rxn19488_c), EC 6.3.2.12, 6.3.2.17
   Dihydropteroate + ATP + L-Glutamate -> ADP + Phosphate + H+ + Dihydrofolate  (cytosol)
   Genes: sgo:SGO_1913 or sgo:SGO_2039

8. Aminodeoxychorismate Lyase (rxn19071_c), EC 4.1.3.38
   ADC -> ABEE + Pyruvate + H+  (cytosol)
   Genes: ssa:SSA_0413

9. (2-amino-4-hydroxy-7,8-dihydropteridin-6-yl)methyl-diphosphate:4-aminobenzoate 2-amino-4-hydroxydihydropteridine-6-methenyltransferase (rxn30380_c), EC 2.5.1.15
   ABEE + 2-Amino-4-hydroxy-6-hydroxymethyl-7-8-dihydropteridinediphosphate -> PPi + Dihydropteroate  (cytosol)
   Genes: sgo:SGO_1914

10. 2-Amino-4-hydroxy-6-hydroxymethyl-7,8-dihydropteridine:4- (rxn30369_c), EC 2.5.1.15
   ABEE + 6-hydroxymethyl dihydropterin <-> H2O + Dihydropteroate  (cytosol)
   Genes: sgo:SGO_1914

11. Dihydroneopterin Aldolase (rxn30368_c), EC 4.1.2.25
   Dihydroneopterin <-> Glycolaldehyde + 6-hydroxymethyl dihydropterin  (cytosol)
   Genes: sgo:SGO_1912 or ssa:SSA_0200

12. 2-amino-4-hydroxy-6-hydroxymethyldihydropteridine diphosphokinase (rxn30396_c), EC 2.7.6.3
   6-hydroxymethyl dihydropterin + ATP <-> 2-Amino-4-hydroxy-6-hydroxymethyl-7-8-dihydropteridinediphosphate + AMP + 2 H+  (cytosol)
   Genes: sgo:SGO_1912 or ssa:SSA_0200

Genes: fva:FV113G1_34140, sgo:SGO_1882, ssa:SSA_0413, sgo:SGO_1912, ssa:SSA_0200, ssa:SSA_0854, mht:D648_5800, sgo:SGO_1913, sgo:SGO_2039, sgo:SGO_1914